GCF_964249795.1 (pascalaldo/bigg_models_data): Valine, leucine and isoleucine degradation
Organism: an organism or community that the file does not name
3 reactions and 3 genes.
The model file names no subsystems; reactions are grouped by the subsystem or pathway that their identifiers have in BiGG, VMH, KEGG or MetaCyc, so a group may be only a fragment of its pathway.

1. 2 Methylprop 2 enoyl CoA  2 Methylbut 2 enoyl CoA, EC 4.2.1.17
   Trans-2-Methylbut-2-enoyl-CoA + H2O → (S)-3-Hydroxy-2-methylbutyryl-CoA  (cytosol)
   Genes: CLOINNGCF_964249795_12725
   Rhea 31119, 31120; KEGG R04204; MetaNetX MNXR97894

2. 3 hydroxyacyl CoA dehydrogenase  2 Methylacetoacetyl CoA, EC 1.1.1.178, 1.1.1.35
   (S)-3-Hydroxy-2-methylbutyryl-CoA + NAD+ ⇌ 2-Methyl-3-acetoacetyl-CoA + H+ + NADH  (cytosol)
   Genes: CLOINNGCF_964249795_08300
   Rhea 13281, 13282; KEGG R04203; MetaNetX MNXR100550

3. 2-Methylacetyl-CoA thiolase, EC 2.3.1.16, 2.3.1.9
   2-Methyl-3-acetoacetyl-CoA + CoA → Acetyl-CoA + Propanoyl-CoA  (cytosol)
   Genes: CLOINNGCF_964249795_12750
   Rhea 30719, 30720; KEGG R00927; MetaNetX MNXR95195